AGORA2 Enterococcus faecalis RMC65: Butanoate metabolism
Organism: Enterococcus faecalis RMC65
3 reactions and 2 genes.

reaction | equation | compartment | EC | gene rule | PMID
acetolactate decarboxylase | (S)-2-Acetolactate + H+ => (R)-Acetoin + CO2 | cytosol | 4.1.1.5 | WOM_RS09050 | -
acetoin dehydrogenase complex | (R)-Acetoin + CoA + NAD+ <=> Acetaldehyde + Acetyl-CoA + H+ + NADH | cytosol | 2.3.1.190 | - | -
Butyrate kinase, reversible | ATP + Butyrate <=> ADP + Butanoyl phosphate | cytosol | 2.7.2.7 | WOM_RS11015 | -